One subsystem of Path2Models BMID000000141740, a genome-scale metabolic model of Catenulispora acidiphila (strain DSM 44928 / NRRL B-24433 / NBRC 102108 / JCM 14897): 14 reactions and 35 genes.
The model assigns no subsystems; reactions are grouped by the KEGG pathway of their KEGG reaction, so a group may be only a fragment of its pathway. Arrows are two-way because the pipeline did not curate directions.

- acetate + L-cysteine zwitterion ⇌ O-acetyl-L-serine zwitterion + hydrogen sulfide in the intracellular. O3-acetyl-L-serine:hydrogen-sulfide 2-amino-2-carboxyethyltransferase (EC 2.5.1.47, 2.5.1.49, 2.5.1.65, 4.2.99.8), encoded by Caci_7559 or Caci_8729 or MetaCyc_GI6Z_6282_MONOMER or MetaCyc_GI6Z_7605_MONOMER. KEGG R00897.
- CoA + O-acetyl-L-serine zwitterion ⇌ acetyl-CoA(4-) + L-serine in the intracellular. acetyl-CoA:L-serine O-acetyltransferase (EC 2.3.1.30), no gene assigned. KEGG R00586.
- O-succinyl-L-homoserinate(1-) + hydrogen sulfide ⇌ homocysteine zwitterion + succinate(2-) in the intracellular. O4-succinyl-L-homoserine:hydrogen sulfide S-(3-amino-3-carboxypropyl)transferase (EC 2.5.1.-, 2.5.1.48, 4.2.99.9), encoded by Caci_0658. KEGG R01288.
- CO(2) + ammonioacetaldehyde + succinate(2-) + HSO(3)(-) ⇌ 2-oxoglutarate + taurine + dioxygen in the intracellular. Taurine, 2-oxoglutarate:O2 oxidoreductase (sulfite-forming) (EC 1.14.11.17), encoded by Caci_3776 or Caci_4308 or Caci_5742 or MetaCyc_GI6Z_3806_MONOMER or MetaCyc_GI6Z_4338_MONOMER or MetaCyc_GI6Z_5779_MONOMER. KEGG R05320.
- 2 H(+) + H2O + aldehyde + flavin mononucleotide + HSO(3)(-) ⇌ FMNH2 + dioxygen + an alkanesulfonate in the intracellular. alkanesulfonate, reduced-FMN:oxygen oxidoreductase (EC 1.14.14.5), encoded by MetaCyc_GI6Z_2794_MONOMER or MetaCyc_GI6Z_2797_MONOMER or MetaCyc_GI6Z_2799_MONOMER or MetaCyc_GI6Z_3794_MONOMER or MetaCyc_GI6Z_3808_MONOMER. KEGG R07210.
- 8 H(+) + 3 reduced ferredoxin + HSO(3)(-) ⇌ 3 oxidized ferredoxin + 3 H2O + hydrogen sulfide in the intracellular. Hydrogen-sulfide:ferredoxin oxidoreductase (EC 1.8.7.1), encoded by Caci_7370 or MetaCyc_GI6Z_7415_MONOMER. KEGG R00859.
- 3 H2O + 3 NADP(+) + hydrogen sulfide ⇌ 3 H(+) + 3 NADPH + HSO(3)(-) in the intracellular. hydrogen-sulfide:NADP+ oxidoreductase (EC 1.8.1.2, 1.8.2.2), encoded by Caci_7370. KEGG R00858.
- H(+) + thioredoxin disulfide + adenosine 3',5'-bisphosphate + HSO(3)(-) ⇌ thioredoxin + 3'-phosphoadenosine-5'-phosphosulfate in the intracellular. adenosine 3',5'-bisphosphate,sulfite:oxidized-thioredoxin oxidoreductase (3'-phosphoadenosine-5'-phosphosulfate -forming) (EC 1.8.4.8), encoded by Caci_7377. KEGG R02021.
- H(+) + 3'-phosphoadenosine-5'-phosphosulfate + ADP ⇌ adenosine 5'-phosphosulfate + ATP in the intracellular. ATP:adenylylsulfate 3'-phosphotransferase (EC 2.7.1.25), encoded by Caci_4450 or Caci_6306 or MetaCyc_GI6Z_4480_MONOMER or MetaCyc_GI6Z_6345_MONOMER. KEGG R00509.
- H(+) + ATP + sulfate ⇌ diphosphate(3-) + adenosine 5'-phosphosulfate in the intracellular. ATP:sulfate adenylyltransferase (EC 2.7.7.4), encoded by Caci_6267 or Caci_6268 or Caci_6307 or Caci_6308 or Caci_7378 or MetaCyc_GI6Z_6307_MONOMER or MetaCyc_GI6Z_7423_MONOMER or MetaCyc_GI6Z_935_MONOMER or MetaCyc_GI6Z_6306_MONOMER or MetaCyc_GI6Z_6346_MONOMER or MetaCyc_GI6Z_6347_MONOMER or MetaCyc_GI6Z_7424_MONOMER. KEGG R00529.
- H2O + 3'-phosphoadenosine-5'-phosphosulfate ⇌ adenosine 5'-phosphosulfate + phosphate in the intracellular. 3'-Phospho-5'-adenylyl sulfate 3'-phosphohydrolase (EC 3.1.3.7), encoded by Caci_4450 or Caci_6306. KEGG R00508.
- H(+) + sulfate + ADP ⇌ adenosine 5'-phosphosulfate + phosphate in the intracellular. ADP:sulfate adenylyltransferase (EC 2.7.7.5), encoded by Caci_6267 or Caci_6268 or Caci_6307 or Caci_6308 or Caci_7378. KEGG R00530.
- H2O + adenosine 5'-phosphosulfate ⇌ 2 H(+) + AMP + sulfate in the intracellular. Adenylylsulfate sulfohydrolase (EC 3.6.2.1), encoded by Caci_6267 or Caci_6268 or Caci_6307 or Caci_6308 or Caci_7378. KEGG R00531.
- 3 H2O + hydrogen sulfide + an oxidized electron acceptor ⇌ 6 H(+) + AH2 + HSO(3)(-) in the intracellular. hydrogen-sulfide:acceptor oxidoreductase (EC 1.8.99.1), encoded by Caci_7370. KEGG R00861.

Subsystem: Sulfur metabolism